One subsystem of Generated by homology with MetaCyc database (JunGeng/Microbiota-D3), a genome-scale metabolic model of an organism or community that the file does not name: 3 reactions and 4 genes.

1. NADPH-dependent beta-ketoacyl reductase;(3R)-3-hydroxyacyl-[acyl-carrier protein]:NADP+ oxidoreductase;3-oxoacyl-[ACP] reductase, EC 2.3.1.86, 2.3.1.85, 1.1.1.100
   3-Oxoacyl-[acyl-carrier protein] + NADPH + H+ → NADP+ + (R)-3-Hydroxyacyl-[acyl-carrier protein]  (system)
   Genes: WP_012740553.1 or WP_041687903.1

2. (3R)-3-hydroxyacyl-[acyl-carrier protein] dehydratase;3-hydroxyacyl-[acp] dehydratase;(R)3-hydroxyacyl-[acp]-[acyl-carrier protein]hydro-lyase (trans-Delta2-enoyl-[acyl-carrier-protein]-forming), EC 2.3.1.86, 2.3.1.85, 4.2.1.59
   (R)-3-Hydroxyacyl-[acyl-carrier protein] → trans-2,3-Dehydroacyl-[acyl-carrier protein] + H2O  (system)
   Genes: WP_012740552.1

3. enoyl-[acyl-carrier-protein] reductase (NADH);2,3,4-saturated-fatty-acid-[acp] reductase;2,3,4-saturated fatty acyl-[acp]:NAD+ oxidoreductase, EC 1.3.1.9
   NADH + H+ + trans-2,3-Dehydroacyl-[acyl-carrier protein] → NAD+ + Saturated-Fatty-Acyl-ACPs  (system)
   Genes: WP_012739946.1

Subsystem: fatty acid elongation -- saturated